One subsystem of Lactobacillus rhamnosus strain 906_LRHA (Tjmoutinho/Lactobacillus), a genome-scale metabolic model of Lacticaseibacillus rhamnosus: 3 reactions and 3 genes.
The model file names no subsystems; reactions are grouped by the subsystem or pathway that their identifiers have in BiGG, VMH, KEGG or MetaCyc, so a group may be only a fragment of its pathway.

reaction | equation | compartment | EC | gene rule | PMID
glutamate racemase | L-Glutamate <=> D-Glutamate | cytosol | 5.1.1.3 | 47715__SBML_DOTrSBML_DOT__peg_._1685 or 47715__SBML_DOTrSBML_DOT__peg_._2299 | -
UDP-N-acetylmuramoyl-L-alanine:D-glutamate ligase(ADP-forming) | ATP + D-Glutamate + UDP-N-acetylmuramoyl-L-alanine => ADP + Phosphate + H+ + UDP-N-acetylmuramoyl-L-alanyl-D-glutamate | cytosol | 6.3.2.9 | 47715__SBML_DOTrSBML_DOT__peg_._2628 | -
UDP-N-acetylmuramate:L-alanine ligase (ADP-forming) | ATP + L-Alanine + UDP-MurNAc => ADP + Phosphate + H+ + UDP-N-acetylmuramoyl-L-alanine | cytosol | 6.3.2.8 | - | -

Genes: 47715__SBML_DOTrSBML_DOT__peg_._2628, 47715__SBML_DOTrSBML_DOT__peg_._1685, 47715__SBML_DOTrSBML_DOT__peg_._2299

Subsystem: D-Glutamine and D-glutamate metabolism